Tyrosine metabolism in Escherichia coli TW10722
Subsystem of AGORA2 Escherichia coli TW10722, a genome-scale metabolic model of Escherichia coli TW10722, version 2.01. It holds 16 reactions and 17 genes.

1. 3-Hydroxyphenylacetate,NADH:oxygen oxidoreductase (3-hydroxylating) (3HPHACOX), EC 1.14.13.3
   3-Hydroxyphenylacetate + proton + Nicotinamide adenine dinucleotide - reduced + O2 => (3,4-dihydroxyphenyl)acetate + Water + Nicotinamide adenine dinucleotide  (cytosol)
   Genes: TW10722_RS0122350
   MetaNetX MNXR15304

2. 3,4-dihydroxyphenylacetate 2,3-dioxygenase (DHPDO), EC 1.13.11.15
   (3,4-dihydroxyphenyl)acetate + O2 => 5-Carboxymethyl-2-hydroxymuconate semialdehyde + proton  (cytosol)
   Genes: TW10722_RS0122320
   MetaNetX MNXR56777

3. 4 carboxy 2 hydroxymuconate 6 semialdehyde dehydrogenase (4C2HM6SADH), EC 1.1.1.312
   5-Carboxymethyl-2-hydroxymuconate semialdehyde + Water + Nicotinamide adenine dinucleotide => 5-Carboxymethyl-2-hydroxymuconate + 2 proton + Nicotinamide adenine dinucleotide - reduced  (cytosol)
   Genes: TW10722_RS0122315
   MetaNetX MNXR56603

4. 5 carboxymethyl 2 hydroxymuconate delta isomerase (5CM2HMUDI), EC 5.3.3.10
   5-Carboxymethyl-2-hydroxymuconate <=> 5-Carboxy-2-oxohept-3-enedioate  (cytosol)
   Genes: TW10722_RS0122325
   MetaNetX MNXR81415

5. 5 carboxy 2 oxohept 3 enedioate decarboxylation (5C2O3EDDC), EC 4.1.1.68
   5-Carboxy-2-oxohept-3-enedioate + proton => 2-Hydroxyhepta-2-4-dienedioate + Carbon dioxide  (cytosol)
   Genes: TW10722_RS0122310
   MetaNetX MNXR85217

6. 2-hydroxyhepta-2,4-diene-1,7-dioate isomerase (HHDDI), EC 4.1.1.68
   2-Hydroxyhepta-2-4-dienedioate <=> 2-Oxohept-3-ene-1,7-dioate  (cytosol)
   Genes: TW10722_RS0122310
   MetaNetX MNXR85184

7. 2-oxo-hept-3-ene-1,7-dioate hydratase (OHEDH), EC 4.2.1.-
   2-Oxohept-3-ene-1,7-dioate + Water => 2,4-Dihydroxyhept-2-enedioate  (cytosol)
   Genes: TW10722_RS0122330
   MetaNetX MNXR83522

8. 2,4-dihydroxyhept-2-ene-1,7-dioic acid aldolase (DHEDAA), EC 4.1.2.52
   2,4-Dihydroxyhept-2-enedioate => Pyruvate + Succinic semialdehyde  (cytosol)
   Genes: TW10722_RS0122335
   MetaNetX MNXR59271

9. 4-hydroxyphenylacetate,nadh[c]:oxygen oxidoreductase (3-hydroxylating) (4HP34DHPD), EC 1.14.13.3
   4-hydroxyphenylacetate + proton + Nicotinamide adenine dinucleotide - reduced + O2 => (3,4-dihydroxyphenyl)acetate + Water + Nicotinamide adenine dinucleotide  (cytosol)
   Genes: TW10722_RS0122350
   MetaNetX MNXR72011

10. Arogenate dehydrogenase (NAD+) (L_AROND), EC 1.3.1.43
   L-Arogenate + Nicotinamide adenine dinucleotide <=> Carbon dioxide + Nicotinamide adenine dinucleotide - reduced + L-tyrosine  (cytosol)
   Genes: 913090.3.2865_10_23.peg
   MetaNetX MNXR7251

11. 2-iminoacetate synthase (2IMZS)
   S-Adenosyl-L-methionine + Nicotinamide adenine dinucleotide phosphate - reduced + L-tyrosine <=> 5-Deoxyadenosine + proton + Iminoglycine + L-methionine + Nicotinamide adenine dinucleotide phosphate + p-Cresol  (cytosol)
   Genes: 913090.3.4676.peg

12. Tyrosine Transaminase (TYRTA), EC 2.6.1.1, 2.6.1.5, 2.6.1.57, 2.6.1.9
   2-Oxoglutarate + L-tyrosine <=> 3-(4-hydroxyphenyl)pyruvate + L-glutamate  (cytosol)
   Genes: 913090.3.2528_20.peg or 913090.3.31_21.peg or 913090.3.4076_16.peg or 913090.3.809_21.peg or 913090.3.893_21.peg
   KEGG R00734; MetaNetX MNXR105000

13. 4-Hydroxyphenylpyruvate:Oxygen Oxidoreductase (34HPPOR), EC 1.13.11.27
   3-(4-hydroxyphenyl)pyruvate + O2 => Carbon dioxide + homogentisate  (cytosol)
   Genes: TW10722_RS0104485
   Rhea 16192; KEGG R02521; MetaNetX MNXR94843

14. prephenate dehydrogenase (PPND), EC 1.3.1.12
   Nicotinamide adenine dinucleotide + Prephenate => 3-(4-hydroxyphenyl)pyruvate + Carbon dioxide + Nicotinamide adenine dinucleotide - reduced  (cytosol)
   Genes: 913090.3.2865_10_23.peg
   MetaNetX MNXR4402

15. PrephenateNADP+ oxidoreductase(decarboxylating) (PPND2), EC 1.3.1.13
   Nicotinamide adenine dinucleotide phosphate + Prephenate => 3-(4-hydroxyphenyl)pyruvate + Carbon dioxide + Nicotinamide adenine dinucleotide phosphate - reduced  (cytosol)
   Genes: TW10722_RS0114205
   MetaNetX MNXR4403

16. Tyramine:Oxygen Oxidoreductase (Deaminating) (Flavin-Containing) (Cytosol) (TYROXDAc), EC 1.4.3.21, 1.4.3.4, 1.4.9.2, 1.4.99.4
   Water + O2 + Tyramine => (4-hydroxyphenyl)acetaldehyde + Hydrogen peroxide + Ammonium  (cytosol)
   Genes: TW10722_RS0121825
   KEGG R02382; MetaNetX MNXR104996

Genes: 913090.3.4676.peg, TW10722_RS0104485, TW10722_RS0122350, TW10722_RS0122315, TW10722_RS0122310, TW10722_RS0122325, TW10722_RS0122335, TW10722_RS0122320, 913090.3.2865_10_23.peg, TW10722_RS0122330, TW10722_RS0114205, TW10722_RS0121825, 913090.3.2528_20.peg, 913090.3.31_21.peg, 913090.3.4076_16.peg, 913090.3.809_21.peg, 913090.3.893_21.peg